Thalassiosira pseudonana CCMP 1335, acclimated to 200 umol photons m-2 s-1 (jzavorskas/GCB_Diatom): Amino sugar metabolism
Organism: Thalassiosira pseudonana
14 reactions and 46 genes.

- L-Glutamine + D-Fructose 6-phosphate -> L-Glutamate + D-Glucosamine 6-phosphate in the mitochondria. Glutamine-fructose-6-phosphate transaminase (EC 2.6.1.16), encoded by G_Thaps3a_24521 or G_Thaps3a_24524 or G_Thaps3a_21512 or G_Thaps3a_259906. NOTES: Schober, et al. (2019) verified Thaps3a_21512 and Thaps3a_259906 localization to mitochondria.
KEGG: R00768
REFERENCES: 10.1093/pcp/pcz097
MNXR: MNXR79233
- L-Glutamine + D-Fructose 6-phosphate -> L-Glutamate + D-Glucosamine 6-phosphate in the cytosol. Glutamine-fructose-6-phosphate transaminase (EC 2.6.1.16), encoded by G_Thaps3a_8952 or G_Thaps3a_9152. KEGG: R00768
MNXR: MNXR79233
- Acetyl-CoA + D-Glucosamine 6-phosphate -> H+ + CoA + N-acetyl-D-glucosamine 6-phosphate in the cytosol. N-acetylglucosamine-6-phosphate synthase (EC 2.3.1.4), encoded by G_Thaps3a_38370. KEGG: R02058
BIOCYC: GLUCOSAMINEPNACETYLTRANS-RXN
MNXR: MNXR81464
- H+ + UTP + N-acetyl-D-glucosamine 6-phosphate -> Diphosphate + UDP-N-acetyl-alpha-D-glucosamine in the cytosol. UDP-N-acetylglucosamine diphosphorylase (EC 2.7.7.23), encoded by G_Thaps3a_267100. KEGG: R00416
BIOCYC: NAG1P-URIDYLTRANS-RXN
REFERENCES: 10.1111/1462-2920.13834
MNXR: MNXR70013
- UDP-N-acetyl-alpha-D-glucosamine <-> UDP-N-acetyl-D-mannosamine in the cytosol. UDP-N-acetylglucosamine 2-epimerase (EC 5.1.3.14), encoded by G_Thaps3a_269342 or G_Thaps3a_263374 or G_Thaps3a_23723_7501.
- H2O + N-acetyl-D-glucosamine 6-phosphate -> Acetate + D-Glucosamine 6-phosphate in the cytosol. N-acetylglucosamine-6-phosphate deacetylase (EC 3.5.1.25), encoded by G_Thaps3a_24667.
- N-acetyl-D-glucosamine 6-phosphate <-> N-acetyl-D-glucosamine 1-phosphate in the cytosol. Phosphoacetylglucosamine mutase (EC 5.4.2.3), encoded by G_Thaps3a_20839. KEGG: R08193
BIOCYC: PHOSACETYLGLUCOSAMINEMUT-RXN
REFERENCES: 10.1111/1462-2920.13834
MNXR: MNXR81466
- N-acetyl-D-glucosamine 6-phosphate <-> N-acetyl-D-glucosamine 1-phosphate in the peroxisome. Phosphoacetylglucosamine mutase (EC 5.4.2.3), encoded by G_Thaps3a_20839. KEGG: R08193
BIOCYC: PHOSACETYLGLUCOSAMINEMUT-RXN
REFERENCES: 10.1111/1462-2920.13834
MNXR: MNXR81466
- ATP + N-Acetyl-D-mannosamine -> H+ + ADP + N-Acetyl-D-mannosamine 6-phosphate in the cytosol. N-acetyl-D-mannosamine kinase (EC 2.7.1.60), encoded by G_Thaps3a_269342 or G_Thaps3a_263374 or G_Thaps3a_23723_7501.
- UDP-alpha-D-galactose -> UDP-D-galacto-1,4-furanose in the cytosol. UDP-galactopyranose mutase (EC 5.4.99.9), encoded by G_Thaps3a_780.
- H2O + Chitin -> N-Acetyl-D-glucosamine in the cytosol. Chitinase, encoded by G_Thaps3a_24204 or G_Thaps3a_262153 or G_Thaps3a_24326 or G_Thaps3a_8731 or G_Thaps3a_267119 or G_Thaps3a_265747 or G_Thaps3a_21917 or G_Thaps3a_265748 or G_Thaps3a_256413 or G_Thaps3a_256417 or G_Thaps3a_256415 or G_Thaps3u_911 or G_Thaps3a_265843_265844 or G_Thaps3a_265842 or G_Thaps3a_263297 or G_Thaps3a_259140 or G_Thaps3a_259137 or G_Thaps3a_256612 or G_Thaps3a_256609 or G_Thaps3a_256608 or G_Thaps3a_256084 or G_Thaps3a_23629 or G_Thaps3a_23384 or G_Thaps3a_22376 or G_Thaps3a_22088_4110 or G_Thaps3a_11963 or G_Thaps3a_11237 or G_Thaps3a_11236 or G_Thaps3a_8279 or G_Thaps3a_6636 or G_Thaps3a_257473 or G_Thaps3a_256613.
- ATP + N-Acetyl-D-glucosamine -> H+ + ADP + N-acetyl-D-glucosamine 6-phosphate in the cytosol. N-acetylglucosamine kinase (EC 2.7.1.59), no gene assigned. KEGG: R01201
MNXR: MNXR95249
- H2O + 2 Chitin -> Chitobiose in the cytosol. Chitinase (EC 3.2.1.14), encoded by G_Thaps3a_24204 or G_Thaps3a_262153 or G_Thaps3a_24326 or G_Thaps3a_8731 or G_Thaps3a_267119 or G_Thaps3a_265747 or G_Thaps3a_21917 or G_Thaps3a_265748 or G_Thaps3a_256413 or G_Thaps3a_256417 or G_Thaps3a_256415 or G_Thaps3u_911 or G_Thaps3a_265843_265844 or G_Thaps3a_265842 or G_Thaps3a_263297 or G_Thaps3a_259140 or G_Thaps3a_259137 or G_Thaps3a_256612 or G_Thaps3a_256609 or G_Thaps3a_256608 or G_Thaps3a_256084 or G_Thaps3a_23629 or G_Thaps3a_23384 or G_Thaps3a_22376 or G_Thaps3a_22088_4110 or G_Thaps3a_11963 or G_Thaps3a_11237 or G_Thaps3a_11236 or G_Thaps3a_8279 or G_Thaps3a_6636 or G_Thaps3a_257473 or G_Thaps3a_256613. NOTES: Chitobiose detected by metabolomics in Heal, et al. (accepted paper on B12 limitation in Thaps)
- H2O + Chitobiose -> 2 N-Acetyl-D-glucosamine in the cytosol. Hexosaminidase (EC 3.2.1.52), no gene assigned. NOTES: Chitobiose detected by metabolomics in Heal, et al. (accepted paper on B12 limitation in Thaps)
KEGG: R00022
BIOCYC: RXN-12625
MNXR: MNXR95628